Veillonella_atypica (ChildrenGutMicrobialGEMs): D-Alanine metabolism
Organism: Veillonella atypica
3 reactions.

1. L-Alanine racemase (rxn00283), EC 5.1.1.1
   L-Alanine ⇌ D-Alanine  (cytosol)

2. D-Alanine:2-oxoglutarate aminotransferase (rxn00849), EC 2.6.1.21
   2-Oxoglutarate + D-Alanine ⇌ Pyruvate + D-Glutamate  (cytosol)

3. D-AlanineD-Alanine ligase (ADP-forming) (rxn00851), EC 6.3.2.4
   ATP + 2 D-Alanine → H+ + ADP + Phosphate + Ala-Ala  (cytosol)